Propanoate metabolism in Prevotella pallens ATCC 700821
Subsystem of Prevotella_pallens_ATCC_700821 (opencobra/cobratoolbox), a genome-scale metabolic model of Prevotella pallens ATCC 700821. It holds 8 reactions and 9 genes.

- ATP + CoA + acetoacetate → Acetoacetyl-CoA + AMP + Diphosphate in the cytosol. Acetoacetyl-CoA:acetate CoA-transferase (EC 6.2.1.16), encoded by unknown gene and (g.28900.CDS.1024 or g.28900.CDS.74 or g.28900.CDS.1326).
- H2O + (Z)-but-2-ene-1,2,3-tricarboxylate ⇌ (2S,3R)-3-hydroxybutane-1,2,3-tricarboxylate in the cytosol. 2-methylisocitrate dehydratase (EC 4.2.1.99), encoded by g.28900.CDS.1626.
- CoA + NADP+ + 3-oxopropanoate ⇌ H+ + NADPH + Malonyl-CoA in the cytosol. 3-Oxopropanoate:NADP+ oxidoreductase (decarboxylating, CoA-acetylating), encoded by g.28900.CDS.631.
- Malonyl-CoA + pyruvate ⇌ Acetyl-CoA + Oxaloacetate in the cytosol. Malonyl CoA pyruvate carboxytransferase, encoded by g.28900.CDS.2101.
- pyruvate + (S)-methylmalonyl-CoA(5-) ⇌ Oxaloacetate + Propanoyl-CoA in the cytosol. S 2 Methyl 3 oxopropanoyl CoA pyruvate carboxyltransferase, encoded by g.28900.CDS.2101.
- phosphate + Propanoyl-CoA → CoA + Propanoyl phosphate in the cytosol. Phosphate acetyltransferase (EC 2.3.1.222, 2.3.1.8), encoded by g.28900.CDS.633.
- ADP + Propanoyl phosphate ⇌ ATP + propionate in the cytosol. Propionate kinase (EC 2.7.2.15), encoded by g.28900.CDS.359.
- CoA + 2-Oxobutanoate → Formate + Propanoyl-CoA in the cytosol. 2-Oxobutanoate formate lyase (EC 2.3.1, 2.3.1.54), encoded by g.28900.CDS.1839.